One subsystem of kegg_model (ArnaudBelcour/kegg2bipartitegraph), a genome-scale metabolic model of an organism or community that the file does not name: 32 reactions and 31 genes.

1. 1-(1-alkenyl)-sn-glycero-3-phosphocholine aldehydohydrolase
   1-(1-Alkenyl)-sn-glycero-3-phosphocholine + H2O => Aldehyde + sn-Glycero-3-phosphocholine  (cytosol)
   Genes: K18575

2. 1-acyl-glycerone-3-phosphate:long-chain-alcohol O-3-phospho-2-oxopropanyltransferase
   Acylglycerone phosphate + Long-chain alcohol => O-Alkylglycerone phosphate + Long-chain acid anion  (cytosol)
   Genes: K00803

3. acyl-CoA:1-O-alk-1-enyl-glycero-3-phosphocholine 2-O-acyltransferase
   Acyl-CoA + 1-(1-Alkenyl)-sn-glycero-3-phosphocholine => CoA + Plasmenylcholine  (cytosol)

4. ATP:1-O-alkyl-sn-glycerol 3-phosphotransferase
   ATP + 1-Alkyl-sn-glycerol => ADP + 1-Alkyl-sn-glycero-3-phosphate  (cytosol)

5. rxn06663
   1-Alkyl-sn-glycero-3-phosphate + NADP+ => O-Alkylglycerone phosphate + NADPH + H+  (cytosol)
   Genes: K06123

6. acyl-CoA:1-alkyl-sn-glycero-3-phosphate 2-O-acyltransferase
   Acyl-CoA + 1-Alkyl-sn-glycero-3-phosphate => CoA + 2-Acyl-1-alkyl-sn-glycero-3-phosphate  (cytosol)

7. 1-alkyl-2-acyl-sn-glycero-3-phosphate phosphohydrolase
   2-Acyl-1-alkyl-sn-glycero-3-phosphate + H2O => 1-Alkyl-2-acylglycerol + Orthophosphate  (cytosol)
   Genes: K01080

8. rxn07266
   1-Alkyl-2-acylglycerol + CDP-choline => 1-Radyl-2-acyl-sn-glycero-3-phosphocholine + CMP  (cytosol)
   Genes: K00994 or K13644

9. plasmanylcholine 2-acylhydrolase
   1-Radyl-2-acyl-sn-glycero-3-phosphocholine + H2O => 1-Organyl-2-lyso-sn-glycero-3-phosphocholine + Carboxylate  (cytosol)
   Genes: K01047 or K01058 or K14621 or K14674 or K16342 or K16343 or K16817

10. acetyl-CoA:1-alkyl-sn-glycero-3-phosphocholine 2-O-acetyltransferase
   Acetyl-CoA + 1-Organyl-2-lyso-sn-glycero-3-phosphocholine => CoA + 2-Acetyl-1-alkyl-sn-glycero-3-phosphocholine  (cytosol)
   Genes: K13510 or K13512 or K13519

11. 1-alkyl-2-acetyl-sn-glycero-3-phosphocholine acetohydrolase
   2-Acetyl-1-alkyl-sn-glycero-3-phosphocholine + H2O => 1-Organyl-2-lyso-sn-glycero-3-phosphocholine + Acetate  (cytosol)
   Genes: K01062 or K16794 or K16795

12. acyl-CoA:1-alkyl-sn-glycero-3-phosphocholine O-acyltransferase
   Acyl-CoA + 1-Organyl-2-lyso-sn-glycero-3-phosphocholine => CoA + 1-Radyl-2-acyl-sn-glycero-3-phosphocholine  (cytosol)
   Genes: K13510

13. UDP-alpha-D-galactose:1-alkyl-2-acylglycerol 3-beta-D-galactosyl-transferase
   1-Alkyl-2-acylglycerol + UDP-alpha-D-galactose => Galactosyl-1-alkyl-2-acylglycerol + UDP  (cytosol)
   Genes: K04628

14. 3'-phosphoadenylyl-sulfate:1-alkyl-2-acyl-3-beta-galactosyl-sn-glycerol 3'-sulfotransferase
   3'-Phosphoadenylyl sulfate + Galactosyl-1-alkyl-2-acylglycerol => Adenosine 3',5'-bisphosphate + Seminolipid  (cytosol)
   Genes: K01019

15. CDPethanolamine:1-alkyl-2-acylglycerol ethanolaminephosphotransferase
   CDP-ethanolamine + 1-Alkyl-2-acylglycerol => CMP + 1-Alkyl-2-acylglycerophosphoethanolamine  (cytosol)
   Genes: K00993 or K13644

16. plasmanylethanolamine,ferrocytochrome b5:oxygen oxidoreductase (plasmenylethanolamine-forming)
   1-Alkyl-2-acylglycerophosphoethanolamine + 2 Ferrocytochrome b5 + Oxygen + 2 H+ => O-1-Alk-1-enyl-2-acyl-sn-glycero-3-phosphoethanolamine + 2 Ferricytochrome b5 + 2 H2O  (cytosol)
   Genes: K20656

17. plasmenylethanolamine ethanolamine phosphohydrolase
   O-1-Alk-1-enyl-2-acyl-sn-glycero-3-phosphoethanolamine + H2O => 1-Alkenyl-2-acylglycerol + Ethanolamine phosphate  (cytosol)
   Genes: K01114 or K16619

18. CDPcholine:1-alkenyl-2-acylglycerol cholinephosphotransferase
   CDP-choline + 1-Alkenyl-2-acylglycerol => CMP + Plasmenylcholine  (cytosol)

19. plasmenylethanolamine 2-acylhydrolase
   O-1-Alk-1-enyl-2-acyl-sn-glycero-3-phosphoethanolamine + H2O => 1-(1-Alkenyl)-sn-glycero-3-phosphoethanolamine + Carboxylate  (cytosol)
   Genes: K01047 or K01058 or K14621 or K14674 or K16342 or K16343 or K16817

20. acyl-CoA:1-alkenylglycerophosphoethanolamine O-acyltransferase
   Acyl-CoA + 1-(1-Alkenyl)-sn-glycero-3-phosphoethanolamine => CoA + O-1-Alk-1-enyl-2-acyl-sn-glycero-3-phosphoethanolamine  (cytosol)
   Genes: K13512

21. rxn07263
   O-1-Alk-1-enyl-2-acyl-sn-glycero-3-phosphoethanolamine + Choline => Plasmenylcholine + Ethanolamine  (cytosol)

22. rxn07261
   O-1-Alk-1-enyl-2-acyl-sn-glycero-3-phosphoethanolamine + CMP => 1-Alkenyl-2-acylglycerol + CDP-ethanolamine  (cytosol)
   Genes: K00993 or K13644

23. rxn07262
   O-1-Alk-1-enyl-2-acyl-sn-glycero-3-phosphoethanolamine + H2O => 2-Acyl-1-(1-alkenyl)-sn-glycero-3-phosphate + Ethanolamine  (cytosol)
   Genes: K01115 or K16860 or K17717

24. rxn07260
   2-Acyl-1-(1-alkenyl)-sn-glycero-3-phosphate + H2O => 1-Alkenyl-2-acylglycerol + Orthophosphate  (cytosol)

25. lysoplasmalogen ethanolamine phosphohydrolase
   1-(1-Alkenyl)-sn-glycero-3-phosphoethanolamine + H2O => 1-(1-Alkenyl)-sn-glycerol + Ethanolamine phosphate  (cytosol)
   Genes: K08743

26. 1-(1-alkenyl)-sn-glycero-3-phosphoethanolamine aldehydohydrolase
   1-(1-Alkenyl)-sn-glycero-3-phosphoethanolamine + H2O => Aldehyde + sn-Glycero-3-phosphoethanolamine  (cytosol)
   Genes: K18575

27. 1-(1-alkenyl)-sn-glycero-3-phosphoethanolamine ethanolaminehydrolase
   1-(1-Alkenyl)-sn-glycero-3-phosphoethanolamine + H2O => 1-(1-Alkenyl)-sn-glycero-3-phosphate + Ethanolamine  (cytosol)
   Genes: K01122 or K22387

28. rxn07259
   1-(1-Alkenyl)-sn-glycero-3-phosphate + Acyl-CoA => 2-Acyl-1-(1-alkenyl)-sn-glycero-3-phosphate + CoA  (cytosol)

29. acetyl-CoA:1-alkyl-sn-glycero-3-phosphate 2-O-acetyltransferase
   Acetyl-CoA + 1-Alkyl-sn-glycero-3-phosphate => CoA + 2-Acetyl-1-alkyl-sn-glycero-3-phosphate  (cytosol)

30. 1-alkyl-2-acetyl-sn-glycero-3-phosphate phosphohydrolase
   2-Acetyl-1-alkyl-sn-glycero-3-phosphate + H2O => 1-Alkyl-2-acetyl-sn-glycerol + Orthophosphate  (cytosol)

31. acyl-CoA:1-O-alkyl-2-acetyl-sn-glycerol O-acyltransferase
   Acyl-CoA + 1-Alkyl-2-acetyl-sn-glycerol => CoA + 1-O-Alkyl-2-acetyl-3-acyl-sn-glycerol  (cytosol)

32. CDP-choline:1-alkyl-2-acetylglycerol cholinephosphotransferase
   CDP-choline + 1-Alkyl-2-acetyl-sn-glycerol => CMP + 2-Acetyl-1-alkyl-sn-glycero-3-phosphocholine  (cytosol)
   Genes: K00994 or K13644

Genes: K01062, K16794, K16795, K01114, K16619, K18575, K01019, K20656, K13512, K01047, K01058, K14621, K14674, K16342, K16343, K16817, K00994, K13644, K06123, K04628, K08743, K00803, K13510, K13519, K00993, K01080, K01122, K22387, K01115, K16860, K17717

Subsystem: Ether lipid metabolism